Path2Models BMID000000142620: Nicotinate and nicotinamide metabolism
Organism: Listeria monocytogenes J0161
17 reactions and 12 genes.
The model assigns no subsystems; reactions are grouped by the KEGG pathway of their KEGG reaction, so a group may be only a fragment of its pathway. Arrows are two-way because the pipeline did not curate directions.

reaction | equation | compartment | EC | gene rule | PMID
MNXR55085_i: L-aspartate:oxygen oxidoreductase | H(+) + hydrogen peroxide + Iminoaspartate ⇌ dioxygen + L-aspartate(1-) | intracellular | 1.4.3.16 | LMOG_01207 | -
MNXR60407_i: L-aspartate:NADP+ oxidoreductase (deaminating) | H(+) + H(+) + Iminoaspartate + NADPH ⇌ L-aspartate(1-) + NADP(+) | intracellular | 1.4.1.21 | LMOG_01207 | -
MNXR55081_i: L-aspartate:NAD+ oxidoreductase (deaminating) | H(+) + H(+) + NADH(2-) + Iminoaspartate ⇌ L-aspartate(1-) + NAD(+) | intracellular | 1.4.1.21 | LMOG_01207 | -
MNXR3769_i: deamido-NAD+:ammonia ligase (AMP-forming) | H(+) + diphosphate(3-) + AMP + NAD(+) ⇌ NH4(+) + ATP + deamido-NAD(2-) | intracellular | 6.3.1.5, 6.3.5.1 | LMOG_00625 | -
MNXR3836_i: ATP:nicotinamide-nucleotide adenylyltransferase | H(+) + nicotinate beta-D-ribonucleotide + ATP ⇌ diphosphate(3-) + deamido-NAD(2-) | intracellular | 2.7.7.1, 2.7.7.18 | LMOG_00211 | -
MNXR33034_i: Deamido-NAD+:L-glutamine amido-ligase (AMP-forming) | H2O + ATP + deamido-NAD(2-) + L-glutamine zwitterion ⇌ H(+) + diphosphate(3-) + AMP + NAD(+) + L-glutamate | intracellular | 6.3.1.5, 6.3.5.1 | LMOG_00625 | -
MNXR3827_i: ATP:nicotinamide-nucleotide adenylyltransferase | H(+) + ATP + beta-nicotinamide D-ribonucleotide ⇌ diphosphate(3-) + NAD(+) | intracellular | 2.7.7.1, 2.7.7.18 | LMOG_00211 | -
MNXR3759_i: ATP:NAD+ 2'-phosphotransferase | H(+) + NADP(+) + ADP ⇌ ATP + NAD(+) | intracellular | 2.7.1.23 | LMOG_00108 or LMOG_00759 | -
MNXR3771_i: NADPH:NAD+ oxidoreductase | NADPH + NAD(+) ⇌ NADH(2-) + NADP(+) | intracellular | 1.6.1.1, 1.6.1.2 | LMOG_00108 or LMOG_00759 | -
MNXR55770_i: Nicotinate-nucleotide:pyrophosphate phosphoribosyltransferase (carboxylating) | 2 H(+) + 5-phosphoribosyl diphosphate + quinolinate(2-) ⇌ diphosphate(3-) + CO(2) + nicotinate beta-D-ribonucleotide | intracellular | 2.4.2.19 | LMOG_01206 | -
MNXR3870_i: Nicotinate D-ribonucleotide phosphohydrolase | nicotinate beta-D-ribonucleotide + H2O ⇌ beta-D-ribosylnicotinate + phosphate | intracellular | 3.1.3.5 | LMOG_01482 | -
MNXR3856_i: Nicotinate D-ribonucleoside:orthophosphate ribosyltransferase | H(+) + nicotinate + alpha-D-ribose 1-phosphate(2-) ⇌ beta-D-ribosylnicotinate + phosphate | intracellular | 2.4.2.1 | LMOG_01284 or LMOG_01384 | -
MNXR55749_i: Nicotinate D-ribonucleotide:diphosphate phosphoribosyltransferase | H(+) + nicotinate + 5-phosphoribosyl diphosphate ⇌ diphosphate(3-) + nicotinate beta-D-ribonucleotide | intracellular | 2.4.2.11 | LMOG_00626 | -
MNXR3835_i: Nicotinamide amidohydrolase | H2O + nicotinamide ⇌ NH4(+) + nicotinate | intracellular | 3.5.1.19 | LMOG_03014 | -
MNXR55871_i: glycerone phosphate:iminosuccinate alkyltransferase (cyclizing) | Iminoaspartate + glycerone phosphate ⇌ 2 H2O + quinolinate(2-) + phosphate | intracellular | 2.5.1.72 | LMOG_01205 | -
MNXR15016_i: Nicotinamide ribonucleotide phosphohydrolase | H2O + beta-nicotinamide D-ribonucleotide ⇌ beta-nicotinamide D-riboside + phosphate | intracellular | 3.1.3.5 | LMOG_01482 | -
MNXR4360_i: N-Ribosylnicotinamide:orthophosphate ribosyltransferase | H(+) + nicotinamide + alpha-D-ribose 1-phosphate(2-) ⇌ beta-nicotinamide D-riboside + phosphate | intracellular | 2.4.2.1 | LMOG_01284 or LMOG_01384 | -

Genes: LMOG_01207, LMOG_01205, LMOG_01206, LMOG_01482, LMOG_01284, LMOG_01384, LMOG_00211, LMOG_00625, LMOG_00626, LMOG_03014, LMOG_00108, LMOG_00759